Other glycan degradation - Sphingobium sp. WTD-1
KEGG pathway spwt00511
Organism: Sphingobium sp. WTD-1 (Prokaryotes > Bacteria > Alphaproteobacteria > Sphingobium)
Projected from a reference pathway through KEGG orthologs, so not all of it need apply to this organism.
Only part of this genome's gene assignments is listed here.
Class: Metabolism > Glycan biosynthesis and metabolism

## Genes
- N6H05_07920: beta-galactosidase [K01190; EC 3.2.1.23]
- galB (N6H05_21085): beta-galactosidase GalB [K01190; EC 3.2.1.23]
- N6H05_09005: alpha-L-fucosidase [K01206; EC 3.2.1.51]
- N6H05_16390: hexosaminidase [K12373; EC 3.2.1.52]
